A KEGG organism pathway
Organism: Bacillus sp. Pc3 (Prokaryotes > Bacteria > Bacilli > Bacillus)
The steps and any description are KEGG's general ones. This genome's genes are matched to them by orthology.
Only part of this genome's gene assignments is listed here.

Genes:
  SB24_01700: flagellar basal-body rod protein FlgB [K02387]
  SB24_01695: flagellar basal-body rod protein FlgC [K02388]
  flgD (SB24_01650): flagellar basal-body rod modification protein FlgD [K02389]
  flgG (SB24_01645): flagellar hook protein FlgE [K02390]
  SB24_11905: flagellar basal-body rod protein FlgF [K02391]
  SB24_11910: flagellar basal-body rod protein FlgG [K02392]
  SB24_12415: flagellar hook-associated protein 1 [K02396]
  SB24_12420: flagellar hook-associated protein 3 FlgL [K02397]
  SB24_12405: negative regulator of flagellin synthesis FlgM [K02398]
  flhA (SB24_01590): flagellar biosynthesis protein FlhA [K02400]
  SB24_01595: flagellar biosynthesis protein FlhB [K02401]
  SB24_01550: RNA polymerase sigma factor FliA [K02405]
  SB24_12440: flagellin [K02406]
  fliD (SB24_12445): flagellar hook-associated protein 2 [K02407]
  SB24_01690: flagellar hook-basal body complex protein FliE [K02408]
  SB24_01685: flagellar M-ring protein FliF [K02409]
  SB24_01680: flagellar motor switch protein FliG [K02410]
  SB24_01675: flagellar assembly protein FliH [K02411]
  fliI (SB24_01670): flagellum-specific ATP synthase [K02412; EC 7.4.2.8]
  fliJ (SB24_01665): flagellar protein FliJ [K02413]
  SB24_01655: flagellar hook-length control protein FliK [K02414]
  fliL (SB24_01635): flagellar protein FliL [K02415]
  SB24_01630: flagellar motor switch protein FliM [K02416]
  SB24_01625: flagellar motor switch protein FliN [K02417]
  SB24_01615: flagellar protein FliO/FliZ [K02418]
  SB24_01610: flagellar biosynthesis protein FliP [K02419]
  SB24_01605: flagellar biosynthesis protein FliQ [K02420]
  SB24_01600: flagellar biosynthesis protein FliR [K02421]
  SB24_12450: flagellar secretion chaperone FliS [K02422]
  SB24_12455: flagellar protein FliT [K02423]
  SB24_07920: L-cystine transport system substrate-binding protein [K02424]
  SB24_02995: flagellar motor protein MotB [K02557]
  SB24_16985: RNA polymerase primary sigma factor [K03086]
  SB24_12985: RNA polymerase sigma-54 factor [K03092]

The pathway described above: Flagellar assembly - Bacillus sp. Pc3
KEGG pathway bacp02040
Class: Cellular Processes > Cell motility
